Cardiolipin Biosynthesis CL(18:0/18:1(9Z)/18:1(9Z)/18:0) (SMP0069626, PW070639)

Organism: Mus musculus
Category: Metabolite Pathway / Metabolic
Propagated by homology from SMP0028174

Description:
Cardiolipin (CL) is an important component of the inner mitochondrial membrane where it constitutes about 20% of the total lipid composition. It is essential for the optimal function of numerous enzymes that are involved in mitochondrial energy metabolism (Wikipedia). Cardiolipin biosynthesis occurs mainly in the mitochondria, but there also exists an alternative synthesis route for CDP-diacylglycerol that takes place in the endoplasmic reticulum. This second route may supplement this pathway. All membrane-localized enzymes are coloured dark green in the image. First, dihydroxyacetone phosphate (or glycerone phosphate) from glycolysis is used by the cytosolic enzyme glycerol-3-phosphate dehydrogenase [NAD(+)] to synthesize sn-glycerol 3-phosphate. Second, the mitochondrial outer membrane enzyme glycerol-3-phosphate acyltransferase esterifies an acyl-group to the sn-1 position of sn-glycerol 3-phosphate to form 1-acyl-sn-glycerol 3-phosphate (lysophosphatidic acid or LPA). Third, the enzyme 1-acyl-sn-glycerol-3-phosphate acyltransferase converts LPA into phosphatidic acid (PA or 1,2-diacyl-sn-glycerol 3-phosphate) by esterifying an acyl-group to the sn-2 position of the glycerol backbone. PA is then transferred to the inner mitochondrial membrane to continue cardiolipin synthesis. Fourth, magnesium-dependent phosphatidate cytidylyltransferase catalyzes the conversion of PA into CDP-diacylglycerol. Fifth, CDP-diacylglycerol--glycerol-3-phosphate 3-phosphatidyltransferase synthesizes phosphatidylglycerophosphate (PGP). Sixth, phosphatidylglycerophosphatase and protein-tyrosine phosphatase dephosphorylates PGP to form phosphatidylglycerol (PG). Last, cardiolipin synthase catalyzes the synthesis of cardiolipin by transferring a phosphatidyl group from a second CDP-diacylglycerol to PG. It requires a divalent metal cation cofactor.

Reactions and transport:
1. NADH + Dihydroxyacetone phosphate + Hydrogen Ion => NAD + Glycerol 3-phosphate; catalyst: Glycerol-3-phosphate dehydrogenase [NAD(+)], cytoplasmic (Gpd1)
2. Stearoyl-CoA + Glycerol 3-phosphate => Coenzyme A + LPA(18:0/0:0); catalyst: Glycerol-3-phosphate acyltransferase 1, mitochondrial (Gpam)
3. LPA(18:0/0:0) + Oleoyl-CoA => Coenzyme A + PA(18:0/18:1(9Z)); catalyst: 1-acyl-sn-glycerol-3-phosphate acyltransferase epsilon (Agpat5)
4. Transport: PA(18:0/18:1(9Z)) [Mitochondrial Outer Membrane] => PA(18:0/18:1(9Z)) [Mitochondrial Inner Membrane]
5. Cytidine triphosphate + PA(18:0/18:1(9Z)) => CDP-DG(18:0/18:1(9Z)) + Pyrophosphate; catalyst: Phosphatidate cytidylyltransferase 2 (Cds2); EC 2.7.7.41
6. CDP-DG(18:0/18:1(9Z)) + Glycerol 3-phosphate => Cytidine monophosphate + PGP(18:0/18:1(9Z)); catalyst: CDP-diacylglycerol--glycerol-3-phosphate 3-phosphatidyltransferase, mitochondrial (Pgs1); EC 2.7.8.5
7. Water + PGP(18:0/18:1(9Z)) => PG(18:0/18:1(9Z)) + Phosphate; catalyst: Phosphatidylglycerophosphatase and protein-tyrosine phosphatase 1 (Ptpmt1)
8. PG(18:0/18:1(9Z)) + CDP-DG(18:1(9Z)/18:0) => Cytidine monophosphate + CL(18:0/18:1(9Z)/18:1(9Z)/18:0); catalyst: Cardiolipin synthase (CMP-forming) (Crls1)

Linked pathways:
Glycolysis via Dihydroxyacetone phosphate

Proteins:
Glycerol-3-phosphate acyltransferase 1, mitochondrial (Gpam, Q61586); Phosphatidylglycerophosphatase and protein-tyrosine phosphatase 1 (Ptpmt1, Q66GT5); CDP-diacylglycerol--glycerol-3-phosphate 3-phosphatidyltransferase, mitochondrial (Pgs1, Q8BHF7); Phosphatidate cytidylyltransferase 2 (Cds2, Q99L43); 1-acyl-sn-glycerol-3-phosphate acyltransferase epsilon (Agpat5, Q9D1E8); Cardiolipin synthase (CMP-forming) (Crls1, Q80ZM8); Glycerol-3-phosphate dehydrogenase [NAD(+)], cytoplasmic (Gpd1, P13707)

Metabolites:
CDP-DG(18:0/18:1(9Z)); CDP-DG(18:1(9Z)/18:0); CL(18:0/18:1(9Z)/18:1(9Z)/18:0); Coenzyme A; Cytidine monophosphate; Cytidine triphosphate; Dihydroxyacetone phosphate; Glycerol 3-phosphate; Hydrogen Ion; LPA(18:0/0:0); NAD; NADH; Oleoyl-CoA; PA(18:0/18:1(9Z)); PG(18:0/18:1(9Z)); PGP(18:0/18:1(9Z)); Phosphate; Pyrophosphate; Stearoyl-CoA; Water

References:
PMID 22409430